One subsystem of EMBL GEMs Pseudomonas fluorescens F113, a genome-scale metabolic model of Pseudomonas fluorescens F113: 3 reactions and 9 genes.
The model file names no subsystems; reactions are grouped by the subsystem or pathway that their identifiers have in BiGG, VMH, KEGG or MetaCyc, so a group may be only a fragment of its pathway.

1. Glycerol-3-phosphate dehydrogenase (FAD), EC 1.1.99.5
   FAD + Glycerol 3-phosphate → Dihydroxyacetone phosphate + FADH2  (cytosol)
   Genes: WP_014336266.1 or WP_014339889.1

2. Inositol 2-dehydrogenase, EC 1.1.1.18
   Myo-Inositol + NAD+ → H+ + NADH + 2-Inosose  (cytosol)
   Genes: WP_014337565.1 or WP_014337566.1 or WP_014337874.1

3. 3-oxoacid CoA-transferase (Succinyl-CoA: acetoacetate), EC 2.8.3.5
   Acetoacetate + Succinyl-CoA → Acetoacetyl-CoA + Succinate  (cytosol)
   Genes: WP_003180355.1 or HU749_RS11355 [WP_003200117_1] or WP_014338893.1 or WP_014340845.1 or (WP_003180355.1 and HU749_RS11355 [WP_003200117_1])

Subsystem: Central Metabolism